Pathway: Sphingolipid metabolism - Granulibacter bethesdensis CGDNIH2
KEGG pathway gbh00600
Organism: Granulibacter bethesdensis CGDNIH2 (Prokaryotes > Bacteria > Alphaproteobacteria > Granulibacter)
Genes are placed on KEGG's reference pathway by orthology. The organism may not use every step.
Only part of this genome's gene assignments is listed here.
Class: Metabolism > Lipid metabolism

Reactions
* Palmitoyl-CoA => 3-Dehydrosphinganine. Palmitoyl-CoA + L-Serine <=> 3-Dehydrosphinganine + CoA + CO2 (R01281, EC 2.3.1.50). Catalysed by serine palmitoyltransferase: GbCGDNIH2_0239.
* N-Acylsphingosine => Glucosylceramide. UDP-glucose + N-Acylsphingosine <=> UDP + Glucosylceramide (R01497, EC 2.4.1.80). Catalysed by ceramide glucosyltransferase: GbCGDNIH2_2402.
* Oxidized ceramide <=> Dihydroceramide (R13564, EC 1.-.-.-). Catalysed by ceramide reductase: GbCGDNIH2_0241.
